Pathway: Mismatch repair - Wolbachia endosymbiont of Drosophila pseudotakahashii
KEGG pathway wev03430
Organism: Wolbachia endosymbiont of Drosophila pseudotakahashii (Prokaryotes > Bacteria > Alphaproteobacteria > Wolbachia)
Projected from a reference pathway through KEGG orthologs, so not all of it need apply to this organism.
Class: Genetic Information Processing > Replication and repair

Genes:
  mutS (ONI09_05550): DNA mismatch repair protein MutS [K03555]
  mutL (ONI09_06720): DNA mismatch repair endonuclease MutL [K03572]
  ONI09_00855: UvrD-helicase domain-containing protein [K03657; EC 5.6.2.4]
  recJ (ONI09_04605): single-stranded-DNA-specific exonuclease RecJ [K07462; EC 3.1.-.-]
  ssb (ONI09_02360): single-stranded DNA-binding protein [K03111]
  dnaE (ONI09_02335): DNA polymerase III subunit alpha [K02337; EC 2.7.7.7]
  dnaN (ONI09_02230): DNA polymerase III subunit beta [K02338; EC 2.7.7.7]
  dnaX (ONI09_01295): DNA polymerase III subunit gamma/tau [K02343; EC 2.7.7.7]
  holA (ONI09_04305): DNA polymerase III subunit delta [K02340; EC 2.7.7.7]
  ONI09_01395: DNA polymerase III subunit delta' [K02341; EC 2.7.7.7]
  dnaQ (ONI09_05715): DNA polymerase III subunit epsilon [K02342; EC 2.7.7.7]
  ligA (ONI09_02350): NAD-dependent DNA ligase LigA [K01972; EC 6.5.1.2]
  ligA (ONI09_03570): NAD-dependent DNA ligase LigA [K01972; EC 6.5.1.2]
